One subsystem of faecalibacterium_taiwanense (brovolia/bacmodel), a genome-scale metabolic model of Faecalibacterium taiwanense: 23 reactions and 2 genes.

1. (S)-malate:NAD+ oxidoreductase, EC 1.1.1.37
   NAD + L-Malate <=> H+ + NADH + Oxaloacetate  (cytosol)

2. citrate hydroxymutase, EC 4.2.1.3
   Citrate <=> Isocitrate  (cytosol)
   Genes: scaffold2_size492260_434

3. Isocitrate:NADP+ oxidoreductase (decarboxylating), EC 1.1.1.42
   NADP + Isocitrate => CO2 + NADPH + 2-Oxoglutarate  (cytosol)
   Genes: scaffold4_size319973_2

4. Isocitrate:NADP+ oxidoreductase (decarboxylating), EC 1.1.1.42
   NADP + Isocitrate <=> H+ + NADPH + Oxalosuccinate  (cytosol)
   Genes: scaffold4_size319973_2

5. oxalosuccinate carboxy-lyase (2-oxoglutarate-forming), EC 1.1.1.42
   H+ + Oxalosuccinate => CO2 + 2-Oxoglutarate  (cytosol)
   Genes: scaffold4_size319973_2

6. Isocitrate:NADP+ oxidoreductase, EC 1.1.1.42
   NADP + D-threo-Isocitric acid <=> H+ + NADPH + Oxalosuccinate  (cytosol)
   Genes: scaffold4_size319973_2

7. Isocitrate:NADP+ oxidoreductase, EC 1.1.1.42
   NADP + D-erythro-Isocitric acid <=> H+ + NADPH + Oxalosuccinate  (cytosol)
   Genes: scaffold4_size319973_2

8. isocitrate hydro-lyase (cis-aconitate-forming), EC 4.2.1.3
   Isocitrate <=> H2O + cis-Aconitate  (cytosol)
   Genes: scaffold2_size492260_434

9. citrate hydro-lyase (cis-aconitate-forming), EC 4.2.1.3
   Citrate <=> H2O + cis-Aconitate  (cytosol)
   Genes: scaffold2_size492260_434

10. isocitrate hydro-lyase (cis-aconitate-forming), EC 4.2.1.3
   D-threo-Isocitric acid <=> H2O + cis-Aconitate  (cytosol)
   Genes: scaffold2_size492260_434

11. isocitrate hydro-lyase (cis-aconitate-forming), EC 4.2.1.3
   D-erythro-Isocitric acid <=> H2O + cis-Aconitate  (cytosol)
   Genes: scaffold2_size492260_434

12. 3-(3,5-Diiodo-4-hydroxyphenyl)lactate:NAD+ oxidoreductase, EC 1.1.1.37
   NAD + 3-(3,5-Diiodo-4-hydroxyphenyl)lactate <=> H+ + NADH + 3,5-Diiodo-4-hydroxyphenylpyruvate  (cytosol)

13. citrate hydroxymutase, EC 4.2.1.3
   Citrate <=> D-threo-Isocitric acid  (cytosol)
   Genes: scaffold2_size492260_434

14. Isocitrate:NADP+ oxidoreductase (decarboxylating), EC 1.1.1.42
   NADP + D-threo-Isocitric acid => CO2 + NADPH + 2-Oxoglutarate  (cytosol)
   Genes: scaffold4_size319973_2

15. citrate hydroxymutase, EC 4.2.1.3
   Citrate <=> D-erythro-Isocitric acid  (cytosol)
   Genes: scaffold2_size492260_434

16. Isocitrate:NADP+ oxidoreductase (decarboxylating), EC 1.1.1.42
   NADP + D-erythro-Isocitric acid => CO2 + NADPH + 2-Oxoglutarate  (cytosol)
   Genes: scaffold4_size319973_2

17. fumarate reductase, EC 1.3.5.1
   Fumarate + Menaquinol 8 => Succinate + Menaquinone 8  (cytosol)

18. fumarate reductase complex (i.e. FRD, involved in anaerobic respiration, repressed in aerobic respiration), EC 1.3.5.1
   Succinate + Ubiquinone-8 => Fumarate + Ubiquinol-8  (cytosol)

19. fumarate reductase, EC 1.3.5.1
   Fumarate + 2-Demethylmenaquinol 8 => Succinate + 2-Demethylmenaquinone 8  (cytosol)

20. Succinic dehydrogenase, EC 1.3.5.1
   Succinate + Ubiquinone-6 => Fumarate + Ubiquinol-6  (cytosol)

21. fumarate reductase, EC 1.3.5.1
   Fumarate + Menaquinol6 => Succinate + Menaquinone6  (cytosol)

22. succinate dehydrogenase (menaquinol 7:0 proton), EC 1.3.5.1
   Fumarate [cytosol] + mql7 [extracellular space] <=> Succinate [cytosol] + Menaquinone 7 [extracellular space]

23. succinate dehydrogenase (methylmenaquinol 7: 0proton), EC 1.3.5.1
   Fumarate [cytosol] + methymenaquinol 7 [extracellular space] => Succinate [cytosol] + methylmenaquinone 7 [extracellular space]

Genes: scaffold4_size319973_2, scaffold2_size492260_434

Subsystem: TCA cycle IV (2-oxoglutarate decarboxylase)